820.5511 (emmamglass/PATHGENN): Exchange and demand reactions
Organism: Bacteroides uniformis
43 reactions.

Boundary reactions, extracellular, both ways: L-Lysine; HYXN; L-Tryptophan; L-Proline; Nicotinamide; Thyminose; L-Leucine; Phosphate; L-Cysteine; L-Valine; Fe2+; PAN; K+; L-Histidine; BIOT; Mg; Cl-; Pyridoxol; Mn2+; Folate; L-Arginine; Riboflavin; Ca2+; Na+; Co2+; L-Isoleucine; L-Tyrosine; L-Methionine; L-Alanine; L-Asparagine; L-Aspartate; L-Glutamine; L-Glutamate; Glycine; L-Phenylalanine; L-Serine; L-Threonine; D-Glucose.
Boundary reactions, cytosol, both ways: H2CO3; 2-Oxoglutarate; Oxalosuccinate; N2.
Boundary reactions, cytosol, leaves the system: Biomass.